Drug metabolism - other enzymes in Pseudoglutamicibacter albus
Subsystem of 98671.20 (emmamglass/ProbioticsAndWomensHealth), a genome-scale metabolic model of Pseudoglutamicibacter albus. It holds 8 reactions and 12 genes.
The model file names no subsystems; reactions are grouped by the subsystem or pathway that their identifiers have in BiGG, VMH, KEGG or MetaCyc, so a group may be only a fragment of its pathway.
The model names genes by KEGG entries, such as ars:ADJ73_16240. These are probably homologs, not this organism's own genes.

1. 5-fluorouridine:phosphate alpha-D-ribosyltransferase, EC 2.4.2.3
   Ribose 1-phosphate + 5-FU => 5-Fluorouridine + Phosphate  (cytosol)
   Genes: ars:ADJ73_16240

2. ATP:5-fluorouridine 5'-phosphotransferase, EC 2.7.1.48
   5-Fluorouridine + ATP <=> 5-Fluorouridine monophosphate + ADP + H+  (cytosol)
   Genes: djj:COP05_03410 or dfs:HGD76_05400

3. 5'-deoxy-5-fluorocytidine aminohydrolase, EC 3.5.4.5
   5'-Deoxy-5-fluorocytidine + H2O + H+ <=> Doxifluridine + NH3  (cytosol)
   Genes: dau:Daud_2046 or cmq:B840_03025

4. 6-Methylthiopurine 5'-Monophosphate Ribonucleotide:Diphosphate Phospho-D-Ribosyltransferase, EC 2.4.2.8
   6-Methylmercaptopurine + PRPP <=> 6-Methylthioinosine-5'-monophosphate + PPi + H+  (cytosol)
   Genes: nae:BHE16_07805

5. 6-Thioinosine 5'-Monophosphate:Diphosphate Phospho-D-Ribosyltransferase, EC 2.4.2.8
   Mercaptopurine + PRPP <=> 6-Thioinosine 5'-monophosphate + PPi + H+  (cytosol)
   Genes: nae:BHE16_07805

6. 6-thioinosine 5'-monophosphate:NAD+ oxidoreductase, EC 1.1.1.205
   6-Thioinosine 5'-monophosphate + H2O + NAD <=> 6-Thioxanthine 5'-monophosphate + NADH + H+  (cytosol)
   Genes: mig:Metig_1011 or cag:Cagg_3391 or gcr:GcLGCM259_2019 or gar:AOZ07_11665

7. 6-Thioxanthine 5'-Monophosphate:L-Glutamine Amido-Ligase (Amp-Forming), EC 6.3.5.2
   H2O + ATP + L-Glutamine + 6-Thioxanthine 5'-monophosphate <=> 6-Thioguanosine monophosphate + PPi + AMP + L-Glutamate + 3 H+  (cytosol)
   Genes: xce:Xcel_3327 or acry:AC20117_00945

8. 6-Thioguanosine Monophosphate:Diphosphate Phospho-D-Ribosyltransferase, EC 2.4.2.8
   Thioguanine + PRPP <=> PPi + H+ + 6-Thioguanosine monophosphate  (cytosol)
   Genes: nae:BHE16_07805

Genes: djj:COP05_03410, dfs:HGD76_05400, ars:ADJ73_16240, mig:Metig_1011, cag:Cagg_3391, gcr:GcLGCM259_2019, gar:AOZ07_11665, dau:Daud_2046, cmq:B840_03025, xce:Xcel_3327, acry:AC20117_00945, nae:BHE16_07805